CoA synthesis in Mycobacterium abscessus 5S 0422
Subsystem of AGORA2 Mycobacterium abscessus 5S 0422, a genome-scale metabolic model of Mycobacterium abscessus 5S 0422, version 2.01. It holds 11 reactions and 11 genes.
Reactions are grouped by the subsystem they have in other AGORA2 strains.

- apoprotein + CoA => acyl carrier protein + H+ + adenosine 3,5-bismonophosphate(4-) in the cytoplasm. acyl-carrier protein synthase (EC 2.7.8.7), encoded by HK05_RS18730. MetaNetX MNXR81542.
- 3-methyl-2-oxobutanoate + H2O + 5,10-Methylenetetrahydrofolate => 2-Dehydropantoate + 5,6,7,8-Tetrahydrofolate in the cytoplasm. 3-methyl-2-oxobutanoate hydroxymethyltransferase (EC 2.1.2.11), encoded by 1001731.3.1763.peg. MetaNetX MNXR3626.
- 2-Dehydropantoate + H+ + NADPH => NADP+ + (R)-Pantoate in the cytoplasm. 2-dehydropantoate 2-reductase (EC 1.1.1.169), encoded by 1001731.3.2678.peg or 1001731.3.5242.peg.
- beta-alanine + ATP + (R)-Pantoate => AMP + H+ + (R)-Pantothenate + Diphosphate in the cytoplasm. pantothenate synthase (EC 6.3.2.1), encoded by 1001731.3.3286.peg. MetaNetX MNXR4088.
- ATP + (R)-Pantothenate => D-4-Phosphopantothenate + ADP + H+ in the cytoplasm. Pantothenate Kinase (EC 2.7.1.33), encoded by 1001731.3.1157_7.peg or 1001731.3.3284_9.peg. Rhea 16376; KEGG R03018; MetaNetX MNXR103050.
- D-4-Phosphopantothenate + ATP + L-cysteine => N-((R)-4-Phosphopantothenoyl)-L-cysteine + AMP + H+ + Diphosphate in the cytoplasm. Phosphopantothenate-Cysteine Ligase (EC 6.3.2.-, 6.3.2.5), encoded by HK05_RS13075. Rhea 25159; KEGG R04230; MetaNetX MNXR103120.
- N-((R)-4-Phosphopantothenoyl)-L-cysteine + H+ => CO2 + Pantetheine 4-phosphate in the cytoplasm. Phosphopantothenoylcysteine Decarboxylase (EC 4.1.1.36), encoded by 1001731.3.2588.peg. Rhea 16796; KEGG R03269; MetaNetX MNXR103098.
- ATP + H+ + Pantetheine 4-phosphate => Dephospho-CoA + Diphosphate in the cytoplasm. Phosphopantetheine Adenylyltransferase (Ec 2.7.7.3), encoded by 1001731.3.3565_15.peg. MetaNetX MNXR4514.
- ATP + Dephospho-CoA => ADP + CoA + H+ in the cytoplasm. Dephospho Coenzyme A Kinase (EC 2.7.1.24), encoded by 1001731.3.2085_12.peg. Rhea 18248; KEGG R00130; MetaNetX MNXR97762.
- ATP + pantetheine <=> ADP + H+ + Pantetheine 4-phosphate in the cytoplasm. ATP:Pantothenate 4-Phosphotransferase (EC 2.7.1.33), encoded by 1001731.3.1157_7.peg or 1001731.3.3284_9.peg. MetaNetX MNXR5843.
- D-4-Phosphopantothenate + CTP + L-cysteine => N-((R)-4-Phosphopantothenoyl)-L-cysteine + CMP + H+ + Diphosphate in the cytoplasm. (R)-4-Phosphopantothenate:L-Cysteine Ligase Ec:6.3.2.5, encoded by 1001731.3.2588.peg. MetaNetX MNXR4400.

Genes: HK05_RS18730, 1001731.3.2085_12.peg, 1001731.3.2678.peg, 1001731.3.5242.peg, 1001731.3.1763.peg, 1001731.3.3286.peg, 1001731.3.1157_7.peg, 1001731.3.3284_9.peg, 1001731.3.2588.peg, HK05_RS13075, 1001731.3.3565_15.peg